A KEGG organism pathway
Organism: Isoptericola variabilis (Prokaryotes > Bacteria > Actinomycetota > Isoptericola)
Projected from a reference pathway through KEGG orthologs, so not all of it need apply to this organism.

Reaction sequence 1:
1. Pyruvate => (S)-2-Acetolactate. (S)-2-Acetolactate + CO2 <=> 2 Pyruvate (R00226, EC 2.2.1.6). Catalysed by acetolactate synthase I/II/III large subunit: Isova_2183; acetolactate synthase I/III small subunit: Isova_2182.
2. (S)-2-Acetolactate <=> 3-Hydroxy-3-methyl-2-oxobutanoic acid (R05071, EC 1.1.1.86). Catalysed by ketol-acid reductoisomerase: Isova_2181.
3. 3-Hydroxy-3-methyl-2-oxobutanoic acid => (R)-2,3-Dihydroxy-3-methylbutanoate. (R)-2,3-Dihydroxy-3-methylbutanoate + NADP+ <=> 3-Hydroxy-3-methyl-2-oxobutanoic acid + NADPH + H+ (R04440, EC 1.1.1.86). Catalysed by ketol-acid reductoisomerase: Isova_2181.
- Alternative to steps 2-3: (S)-2-Acetolactate => (R)-2,3-Dihydroxy-3-methylbutanoate. (R)-2,3-Dihydroxy-3-methylbutanoate + NADP+ <=> (S)-2-Acetolactate + NADPH + H+ (R04439, EC 1.1.1.86). Catalysed by ketol-acid reductoisomerase: Isova_2181.
4. (R)-2,3-Dihydroxy-3-methylbutanoate => 3-Methyl-2-oxobutanoic acid. (R)-2,3-Dihydroxy-3-methylbutanoate <=> 3-Methyl-2-oxobutanoic acid + H2O (R04441, EC 4.2.1.9). Catalysed by dihydroxy-acid dehydratase: Isova_2187, Isova_2188.
5. 3-Methyl-2-oxobutanoic acid <=> L-Valine. L-Valine + 2-Oxoglutarate <=> 3-Methyl-2-oxobutanoic acid + L-Glutamate (R01214, EC 2.6.1.42). Catalysed by branched-chain amino acid aminotransferase: Isova_1738, Isova_2177.
6. New starting compound: 2-Oxobutanoate => (S)-2-Aceto-2-hydroxybutanoate. Pyruvate + 2-Oxobutanoate <=> (S)-2-Aceto-2-hydroxybutanoate + CO2 (R08648, EC 2.2.1.6). Catalysed by acetolactate synthase I/II/III large subunit: Isova_2183; acetolactate synthase I/III small subunit: Isova_2182.
7. (S)-2-Aceto-2-hydroxybutanoate <=> (R)-3-Hydroxy-3-methyl-2-oxopentanoate (R05069, EC 1.1.1.86). Catalysed by ketol-acid reductoisomerase: Isova_2181.
8. (R)-3-Hydroxy-3-methyl-2-oxopentanoate => (R)-2,3-Dihydroxy-3-methylpentanoate. (R)-2,3-Dihydroxy-3-methylpentanoate + NADP+ <=> (R)-3-Hydroxy-3-methyl-2-oxopentanoate + NADPH + H+ (R05068, EC 1.1.1.86). Catalysed by ketol-acid reductoisomerase: Isova_2181.
9. (R)-2,3-Dihydroxy-3-methylpentanoate => (S)-3-Methyl-2-oxopentanoic acid. (R)-2,3-Dihydroxy-3-methylpentanoate <=> (S)-3-Methyl-2-oxopentanoic acid + H2O (R05070, EC 4.2.1.9). Catalysed by dihydroxy-acid dehydratase: Isova_2187, Isova_2188.
10. (S)-3-Methyl-2-oxopentanoic acid <=> L-Isoleucine. L-Isoleucine + 2-Oxoglutarate <=> (S)-3-Methyl-2-oxopentanoic acid + L-Glutamate (R02199, EC 2.6.1.42). Catalysed by branched-chain amino acid aminotransferase: Isova_1738, Isova_2177.

Reaction sequence 2:
1. L-Aspartate => 4-Phospho-L-aspartate. ATP + L-Aspartate <=> ADP + 4-Phospho-L-aspartate (R00480, EC 2.7.2.4). Catalysed by aspartate kinase: Isova_2719.
2. 4-Phospho-L-aspartate => L-Aspartate 4-semialdehyde. L-Aspartate 4-semialdehyde + Orthophosphate + NADP+ <=> 4-Phospho-L-aspartate + NADPH + H+ (R02291, EC 1.2.1.11). Catalysed by aspartate-semialdehyde dehydrogenase: Isova_2718.
3. L-Aspartate 4-semialdehyde => (2S,4S)-4-Hydroxy-2,3,4,5-tetrahydrodipicolinate. L-Aspartate 4-semialdehyde + Pyruvate <=> (2S,4S)-4-Hydroxy-2,3,4,5-tetrahydrodipicolinate + H2O (R10147, EC 4.3.3.7). Catalysed by 4-hydroxy-tetrahydrodipicolinate synthase: Isova_1233, Isova_1902, Isova_2279.
4. (2S,4S)-4-Hydroxy-2,3,4,5-tetrahydrodipicolinate => 2,3,4,5-Tetrahydrodipicolinate. 2,3,4,5-Tetrahydrodipicolinate + NAD+ + H2O <=> (2S,4S)-4-Hydroxy-2,3,4,5-tetrahydrodipicolinate + NADH + H+ (R04198, EC 1.17.1.8). Catalysed by 4-hydroxy-tetrahydrodipicolinate reductase: Isova_1226. Alternatively: 2,3,4,5-Tetrahydrodipicolinate + NADP+ + H2O <=> (2S,4S)-4-Hydroxy-2,3,4,5-tetrahydrodipicolinate + NADPH + H+ (R04199, EC 1.17.1.8). Catalysed by 4-hydroxy-tetrahydrodipicolinate reductase: Isova_1226.
5. 2,3,4,5-Tetrahydrodipicolinate => N-Succinyl-2-L-amino-6-oxoheptanedioate. Succinyl-CoA + 2,3,4,5-Tetrahydrodipicolinate + H2O <=> CoA + N-Succinyl-2-L-amino-6-oxoheptanedioate (R04365, EC 2.3.1.117). Catalysed by 2,3,4,5-tetrahydropyridine-2,6-dicarboxylate N-succinyltransferase: Isova_0944.
6. N-Succinyl-2-L-amino-6-oxoheptanedioate => N-Succinyl-LL-2,6-diaminoheptanedioate. N-Succinyl-LL-2,6-diaminoheptanedioate + 2-Oxoglutarate <=> N-Succinyl-2-L-amino-6-oxoheptanedioate + L-Glutamate (R04475, EC 2.6.1.17). Catalysed by acetylornithine/N-succinyldiaminopimelate aminotransferase: Isova_1342; N-succinyldiaminopimelate aminotransferase: Isova_0999.
7. N-Succinyl-LL-2,6-diaminoheptanedioate => LL-2,6-Diaminoheptanedioate. N-Succinyl-LL-2,6-diaminoheptanedioate + H2O <=> Succinate + LL-2,6-Diaminoheptanedioate (R02734, EC 3.5.1.18). Catalysed by succinyl-diaminopimelate desuccinylase: Isova_0945.
8. LL-2,6-Diaminoheptanedioate <=> meso-2,6-Diaminoheptanedioate (R02735, EC 5.1.1.7). Catalysed by diaminopimelate epimerase: Isova_1258.
9. meso-2,6-Diaminoheptanedioate => L-Lysine. meso-2,6-Diaminoheptanedioate <=> L-Lysine + CO2 (R00451, EC 4.1.1.20). Catalysed by diaminopimelate decarboxylase: Isova_2318.

Reaction sequence 3 (genes listed for only part of it):
1. L-Aspartate => 4-Phospho-L-aspartate. Reaction R00480 (Isova_2719), as in step 1 of reaction sequence 2.
2. 4-Phospho-L-aspartate => L-Aspartate 4-semialdehyde. Reaction R02291 (Isova_2718), as in step 2 of reaction sequence 2.
3. L-Aspartate 4-semialdehyde => L-Homoserine. L-Homoserine + NAD+ <=> L-Aspartate 4-semialdehyde + NADH + H+ (R01773, EC 1.1.1.3). Catalysed by homoserine dehydrogenase: Isova_2316. Alternatively: L-Homoserine + NADP+ <=> L-Aspartate 4-semialdehyde + NADPH + H+ (R01775, EC 1.1.1.3). Catalysed by homoserine dehydrogenase: Isova_2316.
4. L-Homoserine => O-Succinyl-L-homoserine. Succinyl-CoA + L-Homoserine <=> CoA + O-Succinyl-L-homoserine (R01777, EC 2.3.1.46). Catalysed by homoserine O-acetyltransferase/O-succinyltransferase: Isova_2664.
5. O-Succinyl-L-homoserine => L-Cystathionine. O-Succinyl-L-homoserine + L-Cysteine <=> L-Cystathionine + Succinate (R03260, EC 2.5.1.48). Catalysed by cystathionine gamma-synthase: Isova_2102, Isova_2469.
6. From the product of step 3: L-Homoserine => O-Phospho-L-homoserine. ATP + L-Homoserine <=> ADP + O-Phospho-L-homoserine (R01771, EC 2.7.1.39). Catalysed by homoserine kinase: Isova_2314.
7. O-Phospho-L-homoserine => L-Cystathionine. Reaction R13363. No gene is listed for this step.
8. L-Cystathionine => L-Homocysteine. L-Cystathionine + H2O <=> L-Homocysteine + Ammonia + Pyruvate (R01286, EC 4.4.1.13). Catalysed by cysteine-S-conjugate beta-lyase: Isova_2894.
9. L-Homocysteine => L-Methionine. 5-Methyltetrahydrofolate + L-Homocysteine <=> Tetrahydrofolate + L-Methionine (R00946, EC 2.1.1.13). Catalysed by 5-methyltetrahydrofolate--homocysteine methyltransferase: Isova_1799. Alternatively: 5-Methyltetrahydropteroyltri-L-glutamate + L-Homocysteine <=> Tetrahydropteroyltri-L-glutamate + L-Methionine (R04405, EC 2.1.1.14). Catalysed by 5-methyltetrahydropteroyltriglutamate--homocysteine methyltransferase: Isova_0066.

Reaction sequence 4:
1. 5-Phospho-alpha-D-ribose 1-diphosphate => 1-(5-Phospho-D-ribosyl)-ATP. 1-(5-Phospho-D-ribosyl)-ATP + Diphosphate <=> ATP + 5-Phospho-alpha-D-ribose 1-diphosphate (R01071, EC 2.4.2.17). Catalysed by ATP phosphoribosyltransferase: Isova_1588.
2. 1-(5-Phospho-D-ribosyl)-ATP => Phosphoribosyl-AMP. 1-(5-Phospho-D-ribosyl)-ATP + H2O <=> Phosphoribosyl-AMP + Diphosphate (R04035, EC 3.6.1.31). Catalysed by phosphoribosyl-ATP pyrophosphohydrolase: Isova_1589.
3. Phosphoribosyl-AMP => 5-(5-Phospho-D-ribosylaminoformimino)-1-(5-phosphoribosyl)-imidazole-4-carboxamide. Phosphoribosyl-AMP + H2O <=> 5-(5-Phospho-D-ribosylaminoformimino)-1-(5-phosphoribosyl)-imidazole-4-carboxamide (R04037, EC 3.5.4.19). Catalysed by phosphoribosyl-AMP cyclohydrolase: Isova_1456.
4. 5-(5-Phospho-D-ribosylaminoformimino)-1-(5-phosphoribosyl)-imidazole-4-carboxamide <=> N-(5'-Phospho-D-1'-ribulosylformimino)-5-amino-1-(5''-phospho-D-ribosyl)-4-imidazolecarboxamide (R04640, EC 5.3.1.16). Catalysed by phosphoribosyl isomerase A: Isova_1318.
5. N-(5'-Phospho-D-1'-ribulosylformimino)-5-amino-1-(5''-phospho-D-ribosyl)-4-imidazolecarboxamide => D-erythro-1-(Imidazol-4-yl)glycerol 3-phosphate. N-(5'-Phospho-D-1'-ribulosylformimino)-5-amino-1-(5''-phospho-D-ribosyl)-4-imidazolecarboxamide + L-Glutamine <=> D-erythro-1-(Imidazol-4-yl)glycerol 3-phosphate + 1-(5'-Phosphoribosyl)-5-amino-4-imidazolecarboxamide + L-Glutamate (R04558, EC 4.3.2.10). Catalysed by imidazole glycerol-phosphate synthase subunit HisF: Isova_1453; imidazole glycerol-phosphate synthase subunit HisH: Isova_1317.
6. D-erythro-1-(Imidazol-4-yl)glycerol 3-phosphate => 3-(Imidazol-4-yl)-2-oxopropyl phosphate. D-erythro-1-(Imidazol-4-yl)glycerol 3-phosphate <=> 3-(Imidazol-4-yl)-2-oxopropyl phosphate + H2O (R03457, EC 4.2.1.19). Catalysed by imidazoleglycerol-phosphate dehydratase: Isova_1315.
7. 3-(Imidazol-4-yl)-2-oxopropyl phosphate => L-Histidinol phosphate. L-Histidinol phosphate + 2-Oxoglutarate <=> 3-(Imidazol-4-yl)-2-oxopropyl phosphate + L-Glutamate (R03243, EC 2.6.1.9). Catalysed by histidinol-phosphate aminotransferase: Isova_0244, Isova_1314.
8. L-Histidinol phosphate => L-Histidinol. L-Histidinol phosphate + H2O <=> L-Histidinol + Orthophosphate (R03013, EC 3.1.3.15). Catalysed by histidinol-phosphatase: Isova_2342.
9. L-Histidinol => L-Histidinal. L-Histidinol + NAD+ <=> L-Histidinal + NADH + H+ (R03012, EC 1.1.1.23). Catalysed by histidinol dehydrogenase: Isova_1308.
10. L-Histidinal => L-Histidine. L-Histidinal + H2O + NAD+ <=> L-Histidine + NADH + H+ (R01163, EC 1.1.1.23). Catalysed by histidinol dehydrogenase: Isova_1308.

Reaction sequence 5:
1. Glycerone phosphate <=> D-Glyceraldehyde 3-phosphate. D-Glyceraldehyde 3-phosphate <=> Glycerone phosphate (R01015, EC 5.3.1.1). Catalysed by triosephosphate isomerase (TIM): Isova_1489.
2. D-Glyceraldehyde 3-phosphate <=> 3-Phospho-D-glyceroyl phosphate. D-Glyceraldehyde 3-phosphate + Orthophosphate + NAD+ <=> 3-Phospho-D-glyceroyl phosphate + NADH + H+ (R01061, EC 1.2.1.12). Catalysed by glyceraldehyde 3-phosphate dehydrogenase (phosphorylating): Isova_1487.
3. 3-Phospho-D-glyceroyl phosphate <=> 3-Phospho-D-glycerate. ATP + 3-Phospho-D-glycerate <=> ADP + 3-Phospho-D-glyceroyl phosphate (R01512, EC 2.7.2.3). Catalysed by phosphoglycerate kinase: Isova_1488.
4. 3-Phospho-D-glycerate <=> 2-Phospho-D-glycerate. 2-Phospho-D-glycerate <=> 3-Phospho-D-glycerate (R01518, EC 5.4.2.11). Catalysed by 2,3-bisphosphoglycerate-dependent phosphoglycerate mutase: Isova_2638.
5. 2-Phospho-D-glycerate <=> Phosphoenolpyruvate. 2-Phospho-D-glycerate <=> Phosphoenolpyruvate + H2O (R00658, EC 4.2.1.11). Catalysed by enolase 1/2/3: Isova_2497.
6. Phosphoenolpyruvate => Pyruvate. ATP + Pyruvate <=> ADP + Phosphoenolpyruvate (R00200, EC 2.7.1.40). Catalysed by pyruvate kinase: Isova_1466.

Reaction sequence 6:
1. L-Glutamate => N-Acetyl-L-glutamate. Acetyl-CoA + L-Glutamate <=> CoA + N-Acetyl-L-glutamate (R00259, EC 2.3.1.1). Catalysed by amino-acid N-acetyltransferase: Isova_0537; glutamate N-acetyltransferase / amino-acid N-acetyltransferase: Isova_1340, Isova_2261.
2. N-Acetyl-L-glutamate => N-Acetyl-L-glutamate 5-phosphate. ATP + N-Acetyl-L-glutamate <=> ADP + N-Acetyl-L-glutamate 5-phosphate (R02649, EC 2.7.2.8). Catalysed by acetylglutamate kinase: Isova_1341.
3. N-Acetyl-L-glutamate 5-phosphate => N-Acetyl-L-glutamate 5-semialdehyde. N-Acetyl-L-glutamate 5-semialdehyde + Orthophosphate + NADP+ <=> N-Acetyl-L-glutamate 5-phosphate + NADPH + H+ (R03443, EC 1.2.1.38). Catalysed by N-acetyl-gamma-glutamyl-phosphate reductase: Isova_1339.
4. N-Acetyl-L-glutamate 5-semialdehyde => N-Acetylornithine. N-Acetylornithine + 2-Oxoglutarate <=> N-Acetyl-L-glutamate 5-semialdehyde + L-Glutamate (R02283, EC 2.6.1.11). Catalysed by acetylornithine/N-succinyldiaminopimelate aminotransferase: Isova_1342.
5. N-Acetylornithine => L-Ornithine. N-Acetylornithine + L-Glutamate <=> L-Ornithine + N-Acetyl-L-glutamate (R02282, EC 2.3.1.35). Catalysed by glutamate N-acetyltransferase / amino-acid N-acetyltransferase: Isova_1340, Isova_2261.

Reaction sequence 7:
1. D-Fructose 6-phosphate + D-Glyceraldehyde 3-phosphate <=> D-Erythrose 4-phosphate + D-Xylulose 5-phosphate (R01067, EC 2.2.1.1). Catalysed by transketolase: Isova_0247, Isova_0248, Isova_1496, Isova_1730, Isova_1731.
2. D-Erythrose 4-phosphate + D-Fructose 6-phosphate <=> Sedoheptulose 7-phosphate + D-Glyceraldehyde 3-phosphate. Sedoheptulose 7-phosphate + D-Glyceraldehyde 3-phosphate <=> D-Erythrose 4-phosphate + D-Fructose 6-phosphate (R08575, EC 2.2.1.2). Catalysed by transaldolase: Isova_1495.
3. Sedoheptulose 7-phosphate + D-Glyceraldehyde 3-phosphate <=> D-Ribose 5-phosphate + D-Xylulose 5-phosphate (R01641, EC 2.2.1.1). Catalysed by transketolase: Isova_0247, Isova_0248, Isova_1496, Isova_1730, Isova_1731.
4. D-Xylulose 5-phosphate <=> D-Ribulose 5-phosphate. D-Ribulose 5-phosphate <=> D-Xylulose 5-phosphate (R01529, EC 5.1.3.1). Catalysed by ribulose-phosphate 3-epimerase: Isova_1591.
5. D-Ribulose 5-phosphate <=> D-Ribose 5-phosphate. D-Ribose 5-phosphate <=> D-Ribulose 5-phosphate (R01056, EC 5.3.1.6). Catalysed by ribose 5-phosphate isomerase B: Isova_1069.

Reaction sequence 8:
1. 3-Phospho-D-glycerate <=> 3-Phosphonooxypyruvate. 3-Phospho-D-glycerate + NAD+ <=> 3-Phosphonooxypyruvate + NADH + H+ (R01513, EC 1.1.1.95). Catalysed by D-3-phosphoglycerate dehydrogenase / 2-oxoglutarate reductase: Isova_1267.
2. 3-Phosphonooxypyruvate <=> O-Phospho-L-serine. O-Phospho-L-serine + 2-Oxoglutarate <=> 3-Phosphonooxypyruvate + L-Glutamate (R04173, EC 2.6.1.52). Catalysed by phosphoserine aminotransferase: Isova_2582.
3. O-Phospho-L-serine => L-Serine. O-Phospho-L-serine + H2O <=> L-Serine + Orthophosphate (R00582, EC 3.1.3.3). Catalysed by phosphoserine phosphatase: Isova_1385.

Reaction sequence 9:
1. Oxaloacetate + Acetyl-CoA => Citrate. Citrate + CoA <=> Acetyl-CoA + H2O + Oxaloacetate (R00351, EC 2.3.3.1, 2.3.3.5). Catalysed by citrate synthase: Isova_0942; 2-methylcitrate synthase: Isova_2322.
2. Citrate => Isocitrate. Citrate <=> cis-Aconitate + H2O (R01325, EC 4.2.1.3). Catalysed by aconitate hydratase: Isova_1774. Then: Isocitrate <=> cis-Aconitate + H2O (R01900, EC 4.2.1.3). Catalysed by aconitate hydratase: Isova_1774. Alternatively: Citrate <=> Isocitrate (R01324, EC 4.2.1.3). Catalysed by aconitate hydratase: Isova_1774.
3. Isocitrate => 2-Oxoglutarate. Isocitrate + NADP+ <=> Oxalosuccinate + NADPH + H+ (R01899, EC 1.1.1.42). Catalysed by isocitrate dehydrogenase: Isova_0343. Then: Oxalosuccinate <=> 2-Oxoglutarate + CO2 (R00268, EC 1.1.1.42). Catalysed by isocitrate dehydrogenase: Isova_0343. Alternatively: Isocitrate + NADP+ <=> 2-Oxoglutarate + CO2 + NADPH + H+ (R00267, EC 1.1.1.42). Catalysed by isocitrate dehydrogenase: Isova_0343.

Reaction sequence 10:
1. L-Glutamate => L-Glutamyl 5-phosphate. ATP + L-Glutamate <=> ADP + L-Glutamyl 5-phosphate (R00239, EC 2.7.2.11). Catalysed by glutamate 5-kinase: Isova_2064.
2. L-Glutamyl 5-phosphate => L-Glutamate 5-semialdehyde. L-Glutamate 5-semialdehyde + Orthophosphate + NADP+ <=> L-Glutamyl 5-phosphate + NADPH + H+ (R03313, EC 1.2.1.41). Catalysed by glutamate-5-semialdehyde dehydrogenase: Isova_2062.
3. L-Glutamate 5-semialdehyde => (S)-1-Pyrroline-5-carboxylate. L-Glutamate 5-semialdehyde <=> (S)-1-Pyrroline-5-carboxylate + H2O (R03314). Non-enzymatic.
4. (S)-1-Pyrroline-5-carboxylate => L-Proline. L-Proline + NADP+ <=> (S)-1-Pyrroline-5-carboxylate + NADPH + H+ (R01251, EC 1.5.1.2). Catalysed by pyrroline-5-carboxylate reductase: Isova_0544.

Reaction sequence 11:
1. Carbamoyl phosphate + L-Ornithine => L-Citrulline. Carbamoyl phosphate + L-Ornithine <=> Orthophosphate + L-Citrulline (R01398, EC 2.1.3.3). Catalysed by ornithine carbamoyltransferase: Isova_1343.
2. L-Citrulline + L-Aspartate => N-(L-Arginino)succinate. ATP + L-Citrulline + L-Aspartate <=> AMP + Diphosphate + N-(L-Arginino)succinate (R01954, EC 6.3.4.5). Catalysed by argininosuccinate synthase: Isova_1345.
3. N-(L-Arginino)succinate => L-Arginine + Fumarate. N-(L-Arginino)succinate <=> Fumarate + L-Arginine (R01086, EC 4.3.2.1). Catalysed by argininosuccinate lyase: Isova_1346.

Reaction sequence 12:
1. L-Serine => O-Acetyl-L-serine. L-Serine + Acetyl-CoA <=> O-Acetyl-L-serine + CoA (R00586, EC 2.3.1.30). Catalysed by serine O-acetyltransferase: Isova_1081.
2. O-Acetyl-L-serine + Hydrogen sulfide => L-Cysteine. O-Acetyl-L-serine + Hydrogen sulfide <=> L-Cysteine + Acetate (R00897, EC 2.5.1.47). Catalysed by cysteine synthase: Isova_1082.

Reaction sequence 13:
1. Chorismate => Anthranilate. Chorismate + Ammonia <=> Anthranilate + Pyruvate + H2O (R00985, EC 4.1.3.27). Catalysed by anthranilate synthase component I: Isova_1457. Alternatively: Chorismate + L-Glutamine <=> Anthranilate + Pyruvate + L-Glutamate (R00986, EC 4.1.3.27). Catalysed by anthranilate synthase component I: Isova_1457.
2. Anthranilate => N-(5-Phospho-D-ribosyl)anthranilate. N-(5-Phospho-D-ribosyl)anthranilate + Diphosphate <=> Anthranilate + 5-Phospho-alpha-D-ribose 1-diphosphate (R01073, EC 2.4.2.18). Catalysed by anthranilate phosphoribosyltransferase: Isova_1821.
3. N-(5-Phospho-D-ribosyl)anthranilate <=> 1-(2-Carboxyphenylamino)-1-deoxy-D-ribulose 5-phosphate (R03509, EC 5.3.1.24). Catalysed by phosphoribosyl isomerase A: Isova_1318.
4. 1-(2-Carboxyphenylamino)-1-deoxy-D-ribulose 5-phosphate => Indoleglycerol phosphate. 1-(2-Carboxyphenylamino)-1-deoxy-D-ribulose 5-phosphate <=> Indoleglycerol phosphate + CO2 + H2O (R03508, EC 4.1.1.48). Catalysed by indole-3-glycerol phosphate synthase: Isova_1460.
5. Indoleglycerol phosphate => L-Tryptophan. L-Serine + Indoleglycerol phosphate <=> L-Tryptophan + D-Glyceraldehyde 3-phosphate + H2O (R02722, EC 4.2.1.20). Catalysed by tryptophan synthase alpha chain: Isova_1462; tryptophan synthase beta chain: Isova_1461.

Reaction sequence 14 (genes listed for only part of it):
1. Phosphoenolpyruvate + D-Erythrose 4-phosphate => 2-Dehydro-3-deoxy-D-arabino-heptonate 7-phosphate. Phosphoenolpyruvate + D-Erythrose 4-phosphate + H2O <=> 2-Dehydro-3-deoxy-D-arabino-heptonate 7-phosphate + Orthophosphate (R01826, EC 2.5.1.54). Catalysed by 3-deoxy-7-phosphoheptulonate synthase: Isova_1813, Isova_2710.
2. 2-Dehydro-3-deoxy-D-arabino-heptonate 7-phosphate => 3-Dehydroquinate. Reaction R03083. No gene is listed for this step.
3. 3-Dehydroquinate => 3-Dehydroshikimate. 3-Dehydroquinate <=> 3-Dehydroshikimate + H2O (R03084, EC 4.2.1.10). Catalysed by 3-dehydroquinate dehydratase II: Isova_1615.
4. 3-Dehydroshikimate => Shikimate. Reaction R02413. No gene is listed for this step.
5. Shikimate => Shikimate 3-phosphate. ATP + Shikimate <=> ADP + Shikimate 3-phosphate (R02412, EC 2.7.1.71). Catalysed by shikimate kinase: Isova_1623.
6. Shikimate 3-phosphate => 5-O-(1-Carboxyvinyl)-3-phosphoshikimate. Phosphoenolpyruvate + Shikimate 3-phosphate <=> Orthophosphate + 5-O-(1-Carboxyvinyl)-3-phosphoshikimate (R03460, EC 2.5.1.19). Catalysed by 3-phosphoshikimate 1-carboxyvinyltransferase: Isova_2340.
7. 5-O-(1-Carboxyvinyl)-3-phosphoshikimate => Chorismate. 5-O-(1-Carboxyvinyl)-3-phosphoshikimate <=> Chorismate + Orthophosphate (R01714, EC 4.2.3.5). Catalysed by chorismate synthase: Isova_1624.

Reaction sequence 15:
1. Chorismate <=> Prephenate (R01715, EC 5.4.99.5). Catalysed by chorismate mutase: Isova_1097.
2. Prephenate => Phenylpyruvate. Prephenate <=> Phenylpyruvate + H2O + CO2 (R01373, EC 4.2.1.51). Catalysed by prephenate dehydratase: Isova_0937.
3. Phenylpyruvate => L-Phenylalanine. L-Phenylalanine + 2-Oxoglutarate <=> Phenylpyruvate + L-Glutamate (R00694, EC 2.6.1.9). Catalysed by histidinol-phosphate aminotransferase: Isova_0244, Isova_1314.

Reaction sequence 16:
1. Chorismate => Prephenate. Reaction R01715 (Isova_1097), as in step 1 of reaction sequence 15.
2. Prephenate => 3-(4-Hydroxyphenyl)pyruvate. Prephenate + NAD+ <=> 3-(4-Hydroxyphenyl)pyruvate + CO2 + NADH + H+ (R01728, EC 1.3.1.12). Catalysed by prephenate dehydrogenase: Isova_0938.
3. 3-(4-Hydroxyphenyl)pyruvate => L-Tyrosine. L-Tyrosine + 2-Oxoglutarate <=> 3-(4-Hydroxyphenyl)pyruvate + L-Glutamate (R00734, EC 2.6.1.9). Catalysed by histidinol-phosphate aminotransferase: Isova_0244, Isova_1314.

Reaction sequence 17 (genes listed for only part of it):
1. Pyruvate => (R)-2-Methylmalate. Reaction R07399. No gene is listed for this step.
2. (R)-2-Methylmalate => 2-Methylmaleate. (R)-2-Methylmalate <=> 2-Methylmaleate + H2O (R03896, EC 4.2.1.35). Catalysed by 3-isopropylmalate/(R)-2-methylmalate dehydratase large subunit: Isova_2138; 3-isopropylmalate/(R)-2-methylmalate dehydratase small subunit: Isova_2137.
3. 2-Methylmaleate => D-erythro-3-Methylmalate. 2-Methylmaleate + H2O <=> D-erythro-3-Methylmalate (R03898, EC 4.2.1.35). Catalysed by 3-isopropylmalate/(R)-2-methylmalate dehydratase large subunit: Isova_2138; 3-isopropylmalate/(R)-2-methylmalate dehydratase small subunit: Isova_2137.
4. D-erythro-3-Methylmalate => 2-Oxobutanoate. 2-Oxobutanoate + CO2 + NADH + H+ <=> D-erythro-3-Methylmalate + NAD+ (R00994, EC 1.1.1.85). Catalysed by 3-isopropylmalate dehydrogenase: Isova_2178.

Further reactions:
- L-Threonine => 2-Oxobutanoate. L-Threonine <=> 2-Oxobutanoate + Ammonia (R00996, EC 4.3.1.19). Catalysed by threonine dehydratase: Isova_2467.
- L-Methionine => S-Adenosyl-L-methionine. Orthophosphate + Diphosphate + S-Adenosyl-L-methionine <=> ATP + L-Methionine + H2O (R00177, EC 2.5.1.6). Catalysed by S-adenosylmethionine synthetase: Isova_1599.
- O-Phospho-L-homoserine => L-Threonine. O-Phospho-L-homoserine + H2O <=> L-Threonine + Orthophosphate (R01466, EC 4.2.3.1). Catalysed by threonine synthase: Isova_2315.
- D-Fructose 1,6-bisphosphate <=> D-Glyceraldehyde 3-phosphate. D-Fructose 1,6-bisphosphate <=> Glycerone phosphate + D-Glyceraldehyde 3-phosphate (R01068, EC 4.1.2.13). Catalysed by fructose-bisphosphate aldolase, class II: Isova_0308.
- L-Arogenate => L-Phenylalanine. L-Arogenate <=> L-Phenylalanine + H2O + CO2 (R00691, EC 4.2.1.51). Catalysed by prephenate dehydratase: Isova_0937.
- L-Serine + L-Homocysteine => L-Cystathionine. L-Serine + L-Homocysteine <=> L-Cystathionine + H2O (R01290, EC 4.2.1.22). Catalysed by cystathionine beta-synthase: Isova_2483.
- D-Ribose 5-phosphate => 5-Phospho-alpha-D-ribose 1-diphosphate. ATP + D-Ribose 5-phosphate <=> AMP + 5-Phospho-alpha-D-ribose 1-diphosphate (R01049, EC 2.7.6.1). Catalysed by ribose-phosphate pyrophosphokinase: Isova_2504.
- 3-Methyl-2-oxobutanoic acid => alpha-Isopropylmalate. alpha-Isopropylmalate + CoA <=> Acetyl-CoA + 3-Methyl-2-oxobutanoic acid + H2O (R01213, EC 2.3.3.13). Catalysed by 2-isopropylmalate synthase: Isova_1970, Isova_2165.
- alpha-Isopropylmalate => (2R,3S)-3-Isopropylmalate. (2R,3S)-3-Isopropylmalate <=> alpha-Isopropylmalate (R10170, EC 4.2.1.33). Catalysed by 3-isopropylmalate/(R)-2-methylmalate dehydratase large subunit: Isova_2138; 3-isopropylmalate/(R)-2-methylmalate dehydratase small subunit: Isova_2137.
- (2R,3S)-3-Isopropylmalate => 4-Methyl-2-oxopentanoate. (2R,3S)-3-Isopropylmalate + NAD+ <=> 4-Methyl-2-oxopentanoate + CO2 + NADH + H+ (R10052, EC 1.1.1.85). Catalysed by 3-isopropylmalate dehydrogenase: Isova_2178.
- L-Glutamate => L-Glutamine. ATP + L-Glutamate + Ammonia <=> ADP + Orthophosphate + L-Glutamine (R00253, EC 6.3.1.2). Catalysed by glutamine synthetase: Isova_1863, Isova_1867.
- L-Glutamine => L-Glutamate. 2 L-Glutamate + NADP+ <=> L-Glutamine + 2-Oxoglutarate + NADPH + H+ (R00114, EC 1.4.1.13). Catalysed by glutamate synthase (NADPH) large chain: Isova_1464; glutamate synthase (NADPH) small chain: Isova_1465.
- L-Threonine <=> Glycine. L-Threonine <=> Glycine + Acetaldehyde (R00751, EC 4.1.2.48). Catalysed by threonine aldolase: Isova_0148.
- Glycine <=> L-Serine. 5,10-Methylenetetrahydrofolate + Glycine + H2O <=> Tetrahydrofolate + L-Serine (R00945, EC 2.1.2.1). Catalysed by glycine hydroxymethyltransferase: Isova_0804.
- L-Serine => Pyruvate. L-Serine <=> Pyruvate + Ammonia (R00220, EC 4.3.1.19). Catalysed by threonine dehydratase: Isova_2467.
- L-Ornithine => L-Proline. L-Ornithine <=> L-Proline + Ammonia (R00671, EC 4.3.1.12). Catalysed by ornithine cyclodeaminase: Isova_2937.
- (S)-1-Pyrroline-5-carboxylate => L-Proline. L-Proline + NAD+ <=> (S)-1-Pyrroline-5-carboxylate + NADH + H+ (R01248, EC 1.5.1.2). Catalysed by pyrroline-5-carboxylate reductase: Isova_0544.
- O-Phospho-L-serine => L-Cysteine. O-Phospho-L-serine + Hydrogen sulfide <=> L-Cysteine + Orthophosphate (R07274, EC 2.5.1.47). Catalysed by cysteine synthase: Isova_1082.
- L-Histidinol => L-Histidine. L-Histidinol + 2 NAD+ + H2O <=> L-Histidine + 2 NADH + 2 H+ (R01158, EC 1.1.1.23). Catalysed by histidinol dehydrogenase: Isova_1308.
- L-Leucine <=> 4-Methyl-2-oxopentanoate. L-Leucine + 2-Oxoglutarate <=> 4-Methyl-2-oxopentanoate + L-Glutamate (R01090, EC 2.6.1.42). Catalysed by branched-chain amino acid aminotransferase: Isova_1738, Isova_2177.

Name of this pathway: Biosynthesis of amino acids - Isoptericola variabilis
KEGG pathway iva01230
Class: Pathway map

This map presents a modular architecture of the biosynthesis pathways of twenty amino acids, which may be viewed as consisting of the core part and its extensions. The core part is the KEGG module for conversion of three-carbon compounds from glyceraldehyde-3P to pyruvate, together with the pathways around serine and glycine. This KEGG module is the most conserved one in the KEGG MODULE database and is found in almost all the completely sequenced genomes. The extensions are the pathways containing the reaction modules RM001, RM033, RM032, and RM002 for biosynthesis of branched-chain amino acids (left) and basic amino acids (bottom), and the pathways for biosynthesis of histidine and aromatic amino acids (top right). It is interesting to note that the so-called essential amino acids that cannot be synthesized in human and other organisms generally appear in these extensions. Furthermore, the bottom extension of basic amino acids appears to be most divergent containing multiple pathways for lysine biosynthesis and multiple gene sets for arginine biosynthesis.

Modules complete in this genome:
- Valine/isoleucine biosynthesis, pyruvate => valine / 2-oxobutanoate => isoleucine (M00019)
- Serine biosynthesis, glycerate-3P => serine (M00020)
- Cysteine biosynthesis, serine => cysteine (M00021)
- Histidine biosynthesis, PRPP => histidine (M00026)
- Ornithine biosynthesis, glutamate => ornithine (M00028)
- Citrate cycle, first carbon oxidation, oxaloacetate => 2-oxoglutarate (M00010)
- Glycolysis, core module involving three-carbon compounds (M00002)
- PRPP biosynthesis, ribose-5P => PRPP (M00005)
- Pentose phosphate pathway, non-oxidative phase, fructose-6P => ribose-5P (M00007)
- Proline biosynthesis, glutamate => proline (M00015)
- Lysine biosynthesis, succinyl-DAP pathway, aspartate => lysine (M00016)
- Methionine biosynthesis, aspartate => homoserine => methionine (M00017)
- Threonine biosynthesis, aspartate => homoserine => threonine (M00018)
- Isoleucine biosynthesis, threonine => 2-oxobutanoate => isoleucine (M00570)
- Leucine biosynthesis, 2-oxoisovalerate => 2-oxoisocaproate (M00432)
- Arginine biosynthesis, ornithine => arginine (M00844)
